One subsystem of Genome-scale model of Yarrowia lipolytica W29 (yhong075-sketch/iyali26_gem), a genome-scale metabolic model of Yarrowia lipolytica: 16 reactions and 6 genes.

reaction | equation | compartment | EC | gene rule | PMID
fatty acyl ACP hydrolase | H2O + Octanoyl → H+_p+1 + octanoate + ACP | cytoplasm | 1.1.1.100, 1.3.1.9, 2.3.1.38, 2.3.1.39, 2.3.1.41, 2.3.1.86, 3.1.2.14, 4.2.1.59 | COBRAProtein878 and YALI1_B25427g | -
fatty acyl ACP hydrolase | H2O + Myristoyl ⇌ H+_p+1 + myristate + ACP | cytoplasm | 1.1.1.100, 1.3.1.9, 2.3.1.38, 2.3.1.39, 2.3.1.41, 2.3.1.86, 3.1.2.14, 4.2.1.59 | COBRAProtein878 and YALI1_B25427g | -
fatty acyl ACP hydrolase | H2O + cis tetradec 7 enoyl acyl carrier protein n ⇌ H+_p+1 + ACP + myristoleate | cytoplasm | 1.1.1.100, 1.3.1.9, 2.3.1.38, 2.3.1.39, 2.3.1.41, 2.3.1.86, 3.1.2.14, 4.2.1.59 | COBRAProtein878 and YALI1_B25427g | -
fatty acyl ACP hydrolase | H2O + Palmitoyl ⇌ H+_p+1 + palmitate + ACP | cytoplasm | 1.1.1.100, 1.3.1.9, 2.3.1.38, 2.3.1.39, 2.3.1.41, 2.3.1.86, 3.1.2.14, 4.2.1.59 | COBRAProtein878 and YALI1_B25427g | -
fatty acyl ACP hydrolase | H2O + cis hexadec 9 enoyl acyl carrier protein n ⇌ H+_p+1 + palmitoleate + ACP | cytoplasm | 1.1.1.100, 1.3.1.9, 2.3.1.38, 2.3.1.39, 2.3.1.41, 2.3.1.86, 3.1.2.14, 4.2.1.59 | COBRAProtein878 and YALI1_B25427g | -
fatty acyl ACP hydrolase | H2O + Octadecanoyl ⇌ H+_p+1 + stearate + ACP | cytoplasm | 1.1.1.100, 1.3.1.9, 2.3.1.38, 2.3.1.39, 2.3.1.41, 2.3.1.86, 3.1.2.14, 4.2.1.59 | COBRAProtein878 and YALI1_B25427g | -
fatty acyl ACP hydrolase | H2O + cis octadec 11 enoyl acyl carrier protein ⇌ H+_p+1 + oleate + ACP | cytoplasm | 1.1.1.100, 1.3.1.9, 2.3.1.38, 2.3.1.39, 2.3.1.41, 2.3.1.86, 3.1.2.14, 4.2.1.59 | COBRAProtein878 and YALI1_B25427g | -
fatty acyl ACP hydrolase | H2O + Octadecynoyl ⇌ H+_p+1 + ACP + octadecadienoate | cytoplasm | 1.1.1.100, 1.3.1.9, 2.3.1.38, 2.3.1.39, 2.3.1.41, 2.3.1.86, 3.1.2.14, 4.2.1.59 | COBRAProtein878 and YALI1_B25427g | -
fatty acyl ACP synthase n C100ACP mitochondrial | 3 H+_p+1 + 2 NADPH + carboxyacetyl-ACP + octanoyl-ACP → H2O + carbon dioxide + 2 NADP(+)_C21H28N7O17P3 + ACP1 + Decanoyl | mitochondria | - | YALI1_D18037g and YALI1_D32594g and YALI1_F38317g and YALI1_C27933g | -
fatty acyl ACP synthase n C120ACP mitochondrial | 3 H+_p+1 + 2 NADPH + carboxyacetyl-ACP + Decanoyl → H2O + carbon dioxide + 2 NADP(+)_C21H28N7O17P3 + ACP1 + Dodecanoyl | mitochondria | - | YALI1_D18037g and YALI1_D32594g and YALI1_F38317g and YALI1_C27933g | -
fatty acyl ACP synthase n C140ACP mitochondrial | 3 H+_p+1 + 2 NADPH + carboxyacetyl-ACP + Dodecanoyl → H2O + carbon dioxide + 2 NADP(+)_C21H28N7O17P3 + ACP1 + Myristoyl | mitochondria | - | YALI1_D18037g and YALI1_D32594g and YALI1_F38317g and YALI1_C27933g | -
fatty acyl ACP synthase n C160ACP mitochondrial | 3 H+_p+1 + 2 NADPH + carboxyacetyl-ACP + Myristoyl → H2O + carbon dioxide + 2 NADP(+)_C21H28N7O17P3 + ACP1 + Palmitoyl | mitochondria | - | YALI1_D18037g and YALI1_D32594g and YALI1_F38317g and YALI1_C27933g | -
fatty acyl ACP synthase n C161ACP mitochondrial | 4 H+_p+1 + oxygen + 3 NADPH + carboxyacetyl-ACP + Myristoyl → 3 H2O + carbon dioxide + 3 NADP(+)_C21H28N7O17P3 + ACP1 + cis hexadec 9 enoyl acyl carrier protein n | mitochondria | - | YALI1_D18037g and YALI1_D32594g and YALI1_F38317g and YALI1_C27933g | -
fatty acyl ACP synthase n C141ACP mitochondrial | 4 H+_p+1 + oxygen + 3 NADPH + carboxyacetyl-ACP + Dodecanoyl → 3 H2O + carbon dioxide + 3 NADP(+)_C21H28N7O17P3 + ACP1 + cis tetradec 7 enoyl acyl carrier protein n | mitochondria | - | YALI1_D18037g and YALI1_D32594g and YALI1_F38317g and YALI1_C27933g | -
fatty acyl ACP hydrolase | H2O + Decanoyl → H+_p+1 + decanoate + ACP | cytoplasm | 1.1.1.100, 1.3.1.9, 2.3.1.38, 2.3.1.39, 2.3.1.41, 2.3.1.86, 3.1.2.14, 4.2.1.59 | COBRAProtein878 and YALI1_B25427g | -
fatty acyl ACP hydrolase | H2O + Dodecanoyl → H+_p+1 + laurate + ACP | cytoplasm | 1.1.1.100, 1.3.1.9, 2.3.1.38, 2.3.1.39, 2.3.1.41, 2.3.1.86, 3.1.2.14, 4.2.1.59 | COBRAProtein878 and YALI1_B25427g | -

Subsystem: Fatty Acid Biosynthesis